One subsystem of AGORA2 Escherichia coli TW07793, a genome-scale metabolic model of Escherichia coli TW07793, version 2.01: 17 reactions and 17 genes.

1. arabinose-5-phosphate isomerase, EC 5.3.1.13
   D-ribulose 5-phosphate(2-) <=> D-Arabinose 5-phosphate  (cytosol)
   Genes: ECTW07793_RS18130

2. altronate hydrolase, EC 4.2.1.7
   D-Altronate => 2-Dehydro-3-deoxy-D-gluconate + Water  (cytosol)
   Genes: ECTW07793_RS18600

3. 2-dehydro-3-deoxygluconokinase, EC 2.7.1.178, 2.7.1.45
   2-Dehydro-3-deoxy-D-gluconate + ATP => 2-Dehydro-3-deoxy-D-gluconate 6-phosphate + ADP + proton  (cytosol)
   Genes: ECTW07793_RS16640 or ECTW07793_RS15255

4. L-arabinose isomerase, EC 5.3.1.4
   L-arabinose <=> L-Ribulose  (cytosol)
   Genes: ECTW07793_RS06505

5. glucuronate isomerase (D-glucuronate), EC 5.3.1.12
   D-glucuronate <=> D-Fructuronate  (cytosol)
   Genes: ECTW07793_RS18595

6. Mannonate oxidoreductase, EC 1.1.1.57
   D-Mannonate + Nicotinamide adenine dinucleotide <=> D-Fructuronate + proton + Nicotinamide adenine dinucleotide - reduced  (cytosol)
   Genes: ECTW07793_RS12235 or ECTW07793_RS07210

7. glucuronate isomerase (D-galacturonate), EC 5.3.1.12
   D-Galacturonate <=> D-Tagaturonate  (cytosol)
   Genes: ECTW07793_RS18595

8. tagaturonate reductase, EC 1.1.1.58
   D-Altronate + Nicotinamide adenine dinucleotide <=> proton + Nicotinamide adenine dinucleotide - reduced + D-Tagaturonate  (cytosol)
   Genes: ECTW07793_RS12325

9. 3-keto-L-gulonate 6-phosphate decarboxylase, EC 4.1.1.85
   3-keto-L-gulonate-6-phosphate + proton => Carbon dioxide + L-Xylulose 5-phosphate  (cytosol)
   Genes: ECTW07793_RS07650

10. L-ribulose-5-phosphate 3-epimerase, EC 5.1.3.22, 5.-.-.-
   L-Ribulose 5-phosphate <=> L-Xylulose 5-phosphate  (cytosol)
   Genes: 869693.5.808_38.peg

11. Lacaldehyde reductase (R-propane-1,2-diol forming), NADPH, EC 1.1.1.21
   proton + (R)-lactaldehyde + Nicotinamide adenine dinucleotide phosphate - reduced <=> (R)-propane-1,2-diol + Nicotinamide adenine dinucleotide phosphate  (cytosol)
   Genes: ECTW07793_RS09890

12. D-mannonate hydrolyase, EC 4.2.1.8
   D-Mannonate => 2-Dehydro-3-deoxy-D-gluconate + Water  (cytosol)
   Genes: ECTW07793_RS07215

13. L-ribulose-phosphate 4-epimerase, EC 5.1.3.4
   L-Ribulose 5-phosphate <=> D-xylulose 5-phosphate(2-)  (cytosol)
   Genes: ECTW07793_RS06510

14. Rhamnulokinase, EC 2.7.1.5
   ATP + L-xylulose <=> ADP + proton + L-Xylulose 1-phosphate  (cytosol)
   Genes: ECTW07793_RS09290

15. xylose isomerase, EC 5.3.1.5
   aldehydo-D-xylose <=> D-xylulose  (cytosol)
   Genes: ECTW07793_RS16405

16. 3-Dehydro-L-gulonate:NAD+ 2-oxidoreductase, EC 1.1.1.130
   3-dehydro-L-gulonate + Nicotinamide adenine dinucleotide phosphate <=> (4R,5S)-4,5,6-trihydroxy-2,3-dioxohexanoate + proton + Nicotinamide adenine dinucleotide phosphate - reduced  (cytosol)
   Genes: ECTW07793_RS16350

17. 2,3 dioxo-L-gulonate reductase, EC 1.1.1.-
   (4R,5S)-4,5,6-trihydroxy-2,3-dioxohexanoate + proton + Nicotinamide adenine dinucleotide - reduced => 3-dehydro-L-gulonate + Nicotinamide adenine dinucleotide  (cytosol)
   Genes: ECTW07793_RS16350

Subsystem: Pentose and glucuronate interconversions